MLST in Chlamydia trachomatis
Subsystem of Chlamydia_trachomatis_D/UW-3/CX_SEED_model (yw595/SEED), a genome-scale metabolic model of Chlamydia trachomatis. It holds 3 reactions and 2 genes.
The model file names no subsystems; reactions are grouped by the subsystem or pathway that their identifiers have in BiGG, VMH, KEGG or MetaCyc, so a group may be only a fragment of its pathway.

1. ATP:(d)GMP phosphotransferase, EC 2.7.4.8
   ATP + GMP ⇌ ADP + GDP  (cytosol)
   Genes: peg.30

2. D-Glyceraldehyde-3-phosphate ketol-isomerase, EC 5.3.1.1
   Glyceraldehyde3-phosphate ⇌ Glycerone-phosphate  (cytosol)
   Genes: peg.333

3. ATP:(d)GMP phosphotransferase, EC 2.7.4.8
   ATP + dGMP ⇌ ADP + dGDP  (cytosol)
   Genes: peg.30